. (ModelSEED/MicrobiomeNotebooks): Cysteine and methionine metabolism
Organism: [Clostridium] hylemonae DSM 15053
16 reactions and 16 genes.
The model file names no subsystems; reactions are grouped by the subsystem or pathway that their identifiers have in BiGG, VMH, KEGG or MetaCyc, so a group may be only a fragment of its pathway.

1. acetyl-CoA:L-serine O-acetyltransferase, EC 2.3.1.30
   Acetyl-CoA + L-Serine -> CoA + O-Acetyl-L-serine  (cytosol)
   Genes: CNBDFB_10095

2. O3-acetyl-L-serine:hydrogen-sulfide 2-amino-2-carboxyethyltransferase, EC 2.5.1.47, 2.5.1.65
   H2S + O-Acetyl-L-serine -> Acetate + L-Cysteine  (cytosol)
   Genes: CNBDFB_03540 or CNBDFB_05135

3. L-Cysteine:2-oxoglutarate aminotransferase, EC 2.6.1.1, 2.6.1.3
   2-Oxoglutarate + L-Cysteine <-> L-Glutamate + Mercaptopyruvate  (cytosol)
   Genes: CNBDFB_04835 or CNBDFB_07815 or CNBDFB_10055

4. L-Cysteate:2-oxoglutarate aminotransferase, EC 2.6.1.1
   2-Oxoglutarate + L-Cysteate <-> L-Glutamate + 3-Sulfopyruvate  (cytosol)
   Genes: CNBDFB_04835 or CNBDFB_07815 or CNBDFB_10055

5. O-Succinyl-L-homoserine succinate-lyase (adding cysteine), EC 2.5.1.48, 4.2.99.9
   L-Cysteine + O-Succinyl-L-homoserine -> Succinate + H+ + (2R)-2-azaniumyl-4-{[(2R)-2-azaniumyl-2-carboxylatoethyl]sulfanyl}butanoate  (cytosol)
   Genes: CNBDFB_05130 or CNBDFB_08160

6. Methylthioadenosine methylthioribohydrolase, EC 3.2.2.16, 3.2.2.9
   H2O + 5-Methylthioadenosine <-> Adenine + 5-Methylthio-D-ribose  (cytosol)
   Genes: CNBDFB_17490 and CNBDFB_17490

7. S-Adenosyl-L-homocysteine homocysteinylribohydrolase, EC 3.2.2.9
   H2O + S-Adenosyl-homocysteine <-> Adenine + S-Ribosylhomocysteine  (cytosol)
   Genes: CNBDFB_17490

8. S-(5-deoxy-D-ribos-5-yl)-L-homocysteine homocysteine-lyase[(4S)-4,5-dihydroxypentan-2,3-dione-forming], EC 4.4.1.21
   S-Ribosylhomocysteine -> Homocysteine + N-(3-Oxododecanoyl)homoserine lactone  (cytosol)
   Genes: CNBDFB_09590

9. 5-Methyltetrahydrofolate:L-homocysteine S-methyltransferase, EC 2.1.1.13
   Homocysteine + 5-Methyltetrahydrofolate <-> L-Methionine + Tetrahydrofolate  (cytosol)
   Genes: CNBDFB_07690 or CNBDFB_07685

10. ATP:L-methionine S-adenosyltransferase, EC 2.5.1.6
   H2O + ATP + L-Methionine -> Phosphate + PPi + S-Adenosyl-L-methionine + H+  (cytosol)
   Genes: CNBDFB_16585

11. L-methionine:oxidized-thioredoxin S-oxidoreductase, EC 1.8.4.13, 1.8.4.14
   H2O + L-Methionine + trdox <-> L-Methionine S-oxide + trdrd  (cytosol)
   Genes: CNBDFB_12760

12. O-acetyl-L-homoserine acetate-lyase (L-homocysteine forming)
   H2S2O3 + O-Acetyl-L-homoserine + trdrd -> Acetate + H+ + Sulfite + Homocysteine + trdox  (cytosol)
   Genes: CNBDFB_05130 or CNBDFB_08160

13. 5-Methylthio-5-deoxy-D-ribose-1-phosphate ketol-isomerase, EC 5.3.1.23
   methylthioribose-1-phosphate <-> methylthioribulose-1-phosphate  (cytosol)
   Genes: CNBDFB_09560

14. O-acetyl-L-homoserine:hydrogen sulfide S-(3-amino-3-carboxypropyl)transferase, EC 2.5.1.49, 4.2.99.10
   H2S + O-Acetyl-L-homoserine -> Acetate + Homocysteine  (cytosol)
   Genes: CNBDFB_05130 or CNBDFB_08160

15. Succinyl-CoA:L-homoserine O-succinyltransferase, EC 2.3.1.46
   Succinyl-CoA + L-Homoserine -> CoA + O-Succinyl-L-homoserine  (cytosol)
   Genes: CNBDFB_09870

16. O4-succinyl-L-homoserine:hydrogen sulfide S-(3-amino-3-carboxypropyl)transferase, EC 2.5.1.-, 2.5.1.48
   H2S + O-Succinyl-L-homoserine -> Succinate + Homocysteine  (cytosol)
   Genes: CNBDFB_05130 or CNBDFB_08160